One subsystem of AGORA 1.03 Enterococcus asini ATCC 700915, a genome-scale metabolic model of Enterococcus asini ATCC 700915: 4 reactions and 7 genes.

1. Oxaloacetate Decarboxylase, EC 1.1.1.38, 1.1.1.40, 4.1.1.3
   H+ + Oxaloacetate → CO2 + pyruvate  (cytosol)
   Genes: g.30358.CDS.1932 or g.30358.CDS.1865 or (g.30358.CDS.1411 or g.30358.CDS.1915) or g.30358.CDS.1576

2. ATP:(R)-Glycerate 3-Phosphotransferase Ec:2.7.1.31
   ATP + D-glycerate → 3-Phospho-D-glycerate + ADP + H+  (cytosol)
   Genes: g.30358.CDS.2291

3. Isocitrate:NADP+ Oxidoreductase (Decarboxylating) Ec:1.1.1.42
   Isocitrate + NADP+ ⇌ oxalatosuccinate(3-) + H+ + NADPH  (cytosol)
   Genes: g.30358.CDS.139

4. Oxalosuccinate:NADP+ Oxidoreductase (Decarboxylating) Ec:1.1.1.42
   oxalatosuccinate(3-) + H+ → 2-Oxoglutarate + CO2  (cytosol)
   Genes: g.30358.CDS.139

Subsystem: Unassigned